Organism: Bos taurus
Category: Metabolite Pathway / Metabolic
Propagated by homology from SMP0034606

Summary:
A triglyceride (TG, triacylglycerol, TAG, or triacylglyceride) is an ester derived from glycerol and three fatty acids. Triglycerides are the main constituents of body fat in humans and other animals, as well as vegetable fat. They are also present in the blood to enable the bidirectional transference of adipose fat and blood glucose from the liver, and are a major component of human skin oils. (Wikipedia) De novo biosynthesis of triglycerides is also known as the phosphatidic acid pathway, and it is mainly associated with the liver and adipose tissue. All membrane-localized enzymes are coloured dark green in the image. First, dihydroxyacetone phosphate (or glycerone phosphate) from glycolysis is used by the cytosolic enzyme glycerol-3-phosphate dehydrogenase [NAD(+)] to synthesize sn-glycerol 3-phosphate. Second, the mitochondrial outer membrane enzyme glycerol-3-phosphate acyltransferase esterifies an acyl-group to the sn-1 position of sn-glycerol 3-phosphate to form 1-acyl-sn-glycerol 3-phosphate (lysophosphatidic acid or LPA). The next three steps are localized to the endoplasmic reticulum membrane. The enzyme 1-acyl-sn-glycerol-3-phosphate acyltransferase converts LPA into phosphatidic acid (1,2-diacyl-sn-glycerol 3-phosphate) by esterifying an acyl-group to the sn-2 position of the glycerol backbone. Next, magnesium-dependent phosphatidate phosphatase catalyzes the conversion of phosphatidic acid into diacylglycerol. Last, the enzyme diacylglycerol O-acyltransferase synthesizes triacylglycerol from diacylglycerol and a fatty acyl-CoA.

Reactions among these elements:
1. Dihydroxyacetone phosphate + NADH => Glycerol 3-phosphate + NAD; catalyst: Glycerol-3-phosphate dehydrogenase [NAD(+)], cytoplasmic (GPD1)
2. Eicosadienoyl-CoA + Glycerol 3-phosphate => Coenzyme A + LysoPA(20:2(11Z,14Z)/0:0); catalyst: Glycerol-3-phosphate acyltransferase (GNPAT)
3. LysoPA(20:2(11Z,14Z)/0:0) + Linoleoyl-CoA => Coenzyme A + PA(20:2(11Z,14Z)/18:2(9Z,12Z)); catalyst: 1-Acyl-sn-glycerol-3-phosphate acyltransferase
4. PA(20:2(11Z,14Z)/18:2(9Z,12Z)) + Water => DG(20:2(11Z,14Z)/18:2(9Z,12Z)/0:0) + Phosphate; catalyst: Phosphatidate phosphatase
5. DG(20:2(11Z,14Z)/18:2(9Z,12Z)/0:0) + Eicosadienoyl-CoA => TG(20:2(11Z,14Z)/18:2(9Z,12Z)/20:2(11Z,14Z)) + Coenzyme A; catalyst: Diacylglycerol O-acyltransferase

Proteins:
Glycerol-3-phosphate dehydrogenase [NAD(+)], cytoplasmic (GPD1, Q5EA88)

Metabolites:
Coenzyme A; DG(20:2(11Z,14Z)/18:2(9Z,12Z)/0:0); Dihydroxyacetone phosphate; Eicosadienoyl-CoA; Glycerol 3-phosphate; Hydrogen Ion; Linoleoyl-CoA; LysoPA(20:2(11Z,14Z)/0:0); NAD; NADH; PA(20:2(11Z,14Z)/18:2(9Z,12Z)); Phosphate; TG(20:2(11Z,14Z)/18:2(9Z,12Z)/20:2(11Z,14Z)); Water

References:
PMID 16305752, PMID 16276094, PMID 11860120, PMID 19393038, PMID 11827942, PMID 12077321

Pathway: De Novo Triacylglycerol Biosynthesis TG(20:2(11Z,14Z)/18:2(9Z,12Z)/20:2(11Z,14Z)) (SMP0160256)